Glycine and Serine Metabolism in Zymomonas mobilis subsp. mobilis ZM4 = ATCC 31821
Subsystem of iZM4_478 (danlab-uw/zmRBA), a genome-scale metabolic model of Zymomonas mobilis subsp. mobilis ZM4 = ATCC 31821. It holds 6 reactions and 6 genes.

1. glycerate kinase (GLYCK2), EC 2.7.1.31
   ATP + (R)-Glycerate -> D-Glycerate 2-phosphate + ADP + H+  (cytoplasm)
   Genes: ZMO0059

2. phosphoglycerate dehydrogenase (PGCD), EC 1.1.1.95
   3-Phospho-D-glycerate + Nicotinamide adenine dinucleotide -> 3-Phosphohydroxypyruvate + H+ + Nicotinamide adenine dinucleotide - reduced  (cytoplasm)
   Genes: ZMO1685

3. phosphoserine transaminase (PSERT), EC 2.6.1.52
   3-Phosphohydroxypyruvate + L-Glutamate -> 2-Oxoglutarate + O-Phospho-L-serine  (cytoplasm)
   Genes: ZMO1684

4. phosphoserine phosphatase (L-serine) (PSP_L), EC 3.1.3.3
   H2O + O-Phospho-L-serine -> Phosphate + L-Serine  (cytoplasm)
   Genes: ZMO1137

5. glycine hydroxymethyltransferase, reversible (GHMT2r), EC 2.1.2.1
   L-Serine + 5,6,7,8-Tetrahydrofolate <-> Glycine + H2O + 5,10-Methylenetetrahydrofolate  (cytoplasm)
   Genes: ZMO1201

6. L-serine deaminase (SERD_L), EC 4.3.1.17
   L-Serine -> Ammonium + Pyruvate  (cytoplasm)
   Genes: ZMO0189

Genes: ZMO1201, ZMO0059, ZMO1685, ZMO1684, ZMO1137, ZMO0189